Reactions with no subsystem in Aggregatibacter aphrophilus (strain NJ8700) (part 4 of 4)
Subsystem of Path2Models BMID000000140465, a genome-scale metabolic model of Aggregatibacter aphrophilus (strain NJ8700). It holds 647 reactions and 383 genes.

reaction | equation | compartment | EC | gene rule | PMID
MNXR2041_i | diphosphate(3-) + AMP + octanoyl-CoA(4-) <-> CoA + ATP + octanoate | intracellular | 6.2.1.2, 6.2.1.3 | MetaCyc_GHVL_1027_MONOMER | -
MNXR64149_i | diphosphate(3-) + AMP + a straight chain 2,3,4-saturated fatty acyl CoA <-> CoA + ATP + a straight chain 2,3,4-saturated fatty acid | intracellular | 6.2.1.- | MetaCyc_GHVL_1027_MONOMER | -
MNXR2010_i | diphosphate(3-) + AMP + oleoyl-CoA(4-) <-> CoA + ATP + oleate | intracellular | 6.2.1.3 | MetaCyc_GHVL_1027_MONOMER | -
MNXR22988_i | diphosphate(3-) + AMP + acyl-CoA <-> CoA + ATP + oleate | intracellular | 6.2.1.3 | MetaCyc_GHVL_1027_MONOMER | -
MNXR62726_i | diphosphate(3-) + AMP + eicosapentaenoyl-CoA <-> CoA + all-cis-5,8,11,14,17-icosapentaenoate + ATP | intracellular | 6.2.1.3 | MetaCyc_GHVL_1027_MONOMER | -
MNXR62670_i | 2 H(+) + 3-oxocholest-4-en-26-oate + CoA + ATP <-> diphosphate(3-) + AMP + 3-oxocholest-4-en-26-oyl-CoA | intracellular | 6.2.1.3 | MetaCyc_GHVL_1027_MONOMER | -
MNXR55347_i | diphosphate(3-) + AMP + α-linolenoyl-CoA <-> CoA + ATP + alpha-linolenate | intracellular | 6.2.1.3 | MetaCyc_GHVL_1027_MONOMER | -
MNXR22341_i | diphosphate(3-) + AMP + 3-[(3aS,4S,7aS)-7a-methyl-1,5-dioxo-octahydro-1H-inden-4-yl]propanoyl-CoA <-> CoA + ATP + 9,17-dioxo-1,2,3,4,10,19-hexanorandrostan-5-oate | intracellular | 6.2.1.3 | MetaCyc_GHVL_1027_MONOMER | -
MNXR64141_i | diphosphate(3-) + AMP + a 3-methyl-branched 2,3,4-saturated fatty acyl-CoA <-> CoA + ATP + a 3-methyl-branched 2,3,4-saturated fatty acid | intracellular | 6.2.1.- | MetaCyc_GHVL_1027_MONOMER | -
MNXR2015_i | diphosphate(3-) + AMP + linoleoyl-CoA(4-) <-> CoA + linoleate + ATP | intracellular | 6.2.1.3 | MetaCyc_GHVL_1027_MONOMER | -
RXN66-483 | a 2-methyl branched 2,3,4-saturated fatty acid: + CoA + ATP <-> a 2-methyl branched 2,3,4-saturated fatty acyl-CoA: + diphosphate(3-) + AMP | intracellular | - | MetaCyc_GHVL_1027_MONOMER | -
MNXR1994_i | caprate + CoA + ATP <-> diphosphate(3-) + AMP + decanoyl-CoA | intracellular | 6.2.1.3 | MetaCyc_GHVL_1027_MONOMER | -
MNXR61858_i | diphosphate(3-) + AMP + a 2,3,4-saturated fatty acyl CoA <-> CoA + ATP + a 2,3,4-saturated fatty acid | intracellular | 6.2.1.3 | MetaCyc_GHVL_1027_MONOMER | -
MNXR64197_i | H2O + a 2,3,4-saturated fatty acyl CoA <-> H(+) + CoA + a 2,3,4-saturated fatty acid | intracellular | 3.1.2.2 | - | -
MNXR8314_i: ATP:nucleoside-diphosphate phosphotransferase | H(+) + ATP + ribonucleoside diphosphate <-> ribonucleoside triphosphate + ADP | intracellular | 2.7.4.6 | MetaCyc_GHVL_253_MONOMER | -
MNXR36914_i | DNA + 2,6-diamino-5-formamido-4-hydroxypyrimidine <-> a DNA containing ring-opened 7-methylguanine + H2O | intracellular | 3.2.2.23 | MetaCyc_GHVL_2210_MONOMER or MetaCyc_GHVL_2211_MONOMER | -
MNXR61647_i | H2O + DNA <-> a 5'-phospho terminated DNA + a 3'-hydroxy terminated DNA | intracellular | 3.1.21.7 | MetaCyc_GHVL_1450_MONOMER | -
MNXR24306_i | a polycistronic tRNA precursor <-> a polycistronic tRNA precursor + a tRNA precursor with a 5' extension and a long 3' trailer | intracellular | 3.1.26.12 | MetaCyc_GHVL_266_MONOMER or MetaCyc_GHVL_1331_MONOMER or MetaCyc_GHVL_1360_MONOMER | -
MNXR24277_i | S-adenosyl-L-homocysteine + a methylated ribosomal protein L11 <-> S-adenosyl-L-methionine + a non-methylated ribosomal protein L11 | intracellular | - | MetaCyc_GHVL_117_MONOMER or MetaCyc_GHVL_1446_MONOMER | -
MNXR20781_i | S-adenosyl-L-methionine + an inactive ribonucleoside triphosphate reductase <-> an active ribonucleoside triphosphate reductase + 5'-deoxyadenosine + L-methionine zwitterion | intracellular | 1.97.1.- | MetaCyc_GHVL_61_MONOMER or MetaCyc_GHVL_62_MONOMER | -
MNXR1632_i | H(+) + S-adenosyl-L-homocysteine + ubiquinol-8 <-> S-adenosyl-L-methionine + 3-demethylubiquinol-8 | intracellular | 2.1.1.64 | MetaCyc_GHVL_352_MONOMER | -
MNXR59120_i: Phosphoprotein phosphohydrolase | H2O + a phosphoprotein <-> protein polypeptide chain + phosphate | intracellular | 3.1.3.16 | MetaCyc_GHVL_1479_MONOMER | -
MNXR37333_i | 2 H(+) + 2 S-sulfanylglutathionate(1-) <-> bisorganyltrisulfane + hydrogen sulfide | intracellular | - | - | -
MNXR37478_i | a DsrC protein with an intramolecular disulfide bond + hydrogen sulfide <-> [DsrC] persulfide | intracellular | - | - | -
MNXR21811_i | 3 H2O + [DsrC] persulfide <-> HSO(3)(-) + a DsrC protein with an intramolecular disulfide bond | intracellular | 1.8.99.1 | MetaCyc_GHVL_2016_MONOMER | -
RXN-13991 | a 7,8-dihydroxy-long-chain acyl-[acp]: + dioxygen + a reduced flavodoxin <-> 7-oxoheptanoyl-[acyl-carrier-protein]: + an n-alkanal + 2 H2O + an oxidized flavodoxin | intracellular | - | - | -
RXN-13836 | a 7-hydroxy-long-chain acyl-[acp]: + a reduced flavodoxin + dioxygen <-> a 7,8-dihydroxy-long-chain acyl-[acp]: + an oxidized flavodoxin + H2O | intracellular | - | - | -
MNXR24365_i | H2O + dATP + an oxidized flavodoxin <-> ATP + a reduced flavodoxin | intracellular | - | - | -
MNXR8202_i: fluoroacetaldehyde:L-threonine aldehydetransferase | 4-fluoro-L-threonine zwitterion + acetaldehyde <-> L-threonine zwitterion + fluoroacetaldehyde | intracellular | 2.2.1.8 | - | -
MNXR22261_i | H(+) + 2-iminoacetate + hydrogen peroxide <-> glycine + dioxygen | intracellular | 1.4.3.19 | - | -
MNXR63160_i | H2O + 4-hydroxy-2-nonenal-[Cys-Gly] conjugate <-> glycine + 4-hydroxy-2-nonenal-[L-Cys] conjugate | intracellular | 3.4.11.2 | MetaCyc_GHVL_760_MONOMER | -
MNXR36124_i | S-alkyl-L-cysteine + glycine <-> a [Cys-Gly]-S-conjugate + H2O | intracellular | 3.4.11.2 | MetaCyc_GHVL_760_MONOMER | -
MNXR26467_i | H(+) + urate + H2O + dioxygen <-> 5-hydroxyisouric acid + hydrogen peroxide | intracellular | 1.7.3.3 | MetaCyc_GHVL_1815_MONOMER | -
MNXR14788_i: (S)-2-Hydroxy-acid:oxygen 2-oxidoreductase | hydrogen peroxide + a 2-oxocarboxylate <-> a (2S)-2-hydroxycarboxylate + dioxygen | intracellular | 1.1.3.15 | MetaCyc_GHVL_562_MONOMER | -
MNXR19372_i | CoA + a ribosomal protein-N-acetyl-L-alanine <-> acetyl-CoA(4-) + a ribosomal protein-L-alanine | intracellular | 2.3.1.128 | MetaCyc_GHVL_1298_MONOMER | -
MNXR22346_i | H2O + 3-[(3aS,4S,5R,7aS)-5-hydroxy-7a-methyl-1-oxo-octahydro-1H-inden-4-yl]-3-oxopropanoyl-CoA <-> H(+) + 3-[(3aS,4S,5R,7aS)-5-hydroxy-7a-methyl-1-oxo-octahydro-1H-indene-4-carboxylate + acetyl-CoA(4-) | intracellular | 3.1.2.- | - | -
MNXR35737_i: Acyl-CoA:beta-D-galactoside 6-acetyltransferase | CoA + 6-O-acetyl-beta-D-galactoside <-> acetyl-CoA(4-) + a beta-D-galactoside | intracellular | 2.3.1.18 | MetaCyc_GHVL_1873_MONOMER or MetaCyc_GHVL_2173_MONOMER | -
MNXR61613_i | pyruvate + 3'-phospho-L-histidine <-> a [protein]-L-histidine + phosphoenolpyruvate | intracellular | 2.7.3.9 | MetaCyc_GHVL_605_MONOMER | -
MNXR19579_i | H(+) + a protein N-phospho-L-histidine + ADP <-> ATP + a [protein]-L-histidine | intracellular | 2.7.13.3 | MetaCyc_GHVL_2048_MONOMER | -
MNXR61854_i | pyruvate + N-acetyl-alpha-D-mannosamine <-> N-acetylneuraminate | intracellular | 4.1.3.3 | MetaCyc_GHVL_535_MONOMER | -
MNXR61446_i | 2 H(+) + 2 a reduced cytochrome c-553 + pyruvate <-> 2 an oxidized cytochrome c-553 + (R)-lactate | intracellular | 1.1.2.5 | MetaCyc_GHVL_1363_MONOMER | -
MNXR62049_i | nitrite + ferricytochrome <-> nitrate + ferrocytochrome | intracellular | 1.9.6.1 | MetaCyc_GHVL_1978_MONOMER | -
MNXR22275_i | H2O + 2 an oxidized pseudoazurin + dinitrogen oxide <-> 2 H(+) + a reduced pseudoazurin + 2 nitric oxide | intracellular | 1.7.9.- | MetaCyc_GHVL_1438_MONOMER | -
MNXR20243_i | O-phosphonato-L-homoserine(2-) + L-cysteine zwitterion <-> L-cystathionine dizwitterion + phosphate | intracellular | 2.5.1.- | MetaCyc_GHVL_1364_MONOMER | -
MNXR4863_i | H(+) + H2O + 2-(sulfomethyl)thiazolidine-4-carboxylate <-> sulfoacetaldehyde + L-cysteine zwitterion | intracellular | - | - | -
MNXR61980_i | CoA + O-succinyl-L-homoserinate(1-) <-> L-homoserine zwitterion + succinyl-CoA | intracellular | 2.3.1.46 | - | -
MNXR64188_i | H(+) + CoA + succinate(2-) + GTP <-> GDP(2-) + phosphate + succinyl-CoA | intracellular | 6.2.1.4 | MetaCyc_GHVL_430_MONOMER | -
MNXR55661_i: Itaconate:CoA ligase (GDP-forming) | H(+) + CoA + itaconate(2-) + GTP <-> itaconyl-CoA(5-) + GDP(2-) + phosphate | intracellular | 6.2.1.4 | MetaCyc_GHVL_430_MONOMER | -
MNXR63988_i | H2O + dGDP + an oxidized NrdH glutaredoxin-like protein <-> GDP(2-) + a reduced NrdH glutaredoxin-like protein | intracellular | 1.17.4.- | - | -
MNXR62119_i | CDP + an oxidized NrdH glutaredoxin-like protein <-> H2O + dCDP + a reduced NrdH glutaredoxin-like protein | intracellular | 1.17.4.- | - | -
MNXR63986_i | UDP + a reduced NrdH glutaredoxin-like protein <-> H2O + dUDP + an oxidized NrdH glutaredoxin-like protein | intracellular | 1.17.4.- | - | -
MNXR63987_i | H2O + dADP + an oxidized NrdH glutaredoxin-like protein <-> ADP + a reduced NrdH glutaredoxin-like protein | intracellular | 1.17.4.- | - | -
MNXR55552_i | H(+) + guanosine 3',5'-bis(diphosphate) + AMP <-> ATP + GDP(2-) | intracellular | 2.7.6.5 | MetaCyc_GHVL_1393_MONOMER or MetaCyc_GHVL_1618_MONOMER | -
MNXR22505_i | L-canavanine + fumarate(2-) <-> canavaninosuccinate | intracellular | 4.3.2.1 | MetaCyc_GHVL_71_MONOMER or MetaCyc_GHVL_72_MONOMER | -
MNXR37177_i | a quinone + (S)-malate <-> a quinol + oxaloacetate | intracellular | 1.1.5.4 | MetaCyc_GHVL_1077_MONOMER | -
MNXR63856_i | sn-glycerol 1-phosphate(2-) + a diacylglycerol prolipoprotein <-> a prolipoprotein + sn-glycerol 3-phosphate(2-) | intracellular | - | MetaCyc_GHVL_83_MONOMER | -
MNXR23095_i | glutathione + intracellular S0 <-> S-sulfanylglutathionate(1-) | intracellular | - | - | -
MNXR22800_i | 2 a biotinylated [BCCP monomer] <-> a biotinylated [BCCP dimer] | intracellular | - | - | -
MNXR9881_i | 2 H2O + CTP(3-) <-> H(+) + 2 H(+) + CMP + 2 phosphate | intracellular | 3.6.1.5 | - | -
MNXR63914_i | alpha-lactose <-> beta-(1->6)-galactobiose | intracellular | 3.2.1.- | MetaCyc_GHVL_937_MONOMER or MetaCyc_GHVL_1206_MONOMER | -
MNXR15376_i: O3-Acetyl-L-serine acetate-lyase (adding hydrogen sulfide) | 2 H(+) + acetate + L-selenocysteine zwitterion <-> H(+) + O-acetyl-L-serine zwitterion + hydrogen selenide | intracellular | 2.5.1.47 | MetaCyc_GHVL_1935_MONOMER or MetaCyc_GHVL_2294_MONOMER | -
MNXR6217_i: 3-isopropylmalate dehydratase | (2S)-2-isopropylmalate(2-) <-> (2R,3S)-3-isopropylmalate(2-) | intracellular | 4.2.1.33 | NT05HA_1566 or NT05HA_1567 or MetaCyc_GHVL_1527_MONOMER or MetaCyc_GHVL_1528_MONOMER | -
MNXR21142_i | H2O + acryloyl-CoA(4-) <-> H(+) + CoA + acrylate | intracellular | - | - | -
MNXR20574_i | H(+) + ADP + an N-acyl-D-mannosamine 6-phosphate <-> ATP + an N-acyl-D-mannosamine | intracellular | 2.7.1.60 | MetaCyc_GHVL_533_MONOMER or MetaCyc_GHVL_534_MONOMER | -
MNXR21143_i | 2 H2O + acryloyl-CoA(4-) <-> H(+) + CoA + 3-hydroxypropanoate | intracellular | - | MetaCyc_GHVL_91_MONOMER | -
MNXR61838_i | ATP + double-stranded DNA <-> a negatively supercoiled DNA + ADP + phosphate | intracellular | 5.99.1.3 | MetaCyc_GHVL_351_MONOMER or MetaCyc_GHVL_1997_MONOMER | -
MNXR20040_i | a negatively supercoiled DNA <-> a relaxed DNA | intracellular | 5.99.1.2 | MetaCyc_GHVL_754_MONOMER or MetaCyc_GHVL_1010_MONOMER or MetaCyc_GHVL_1185_MONOMER or MetaCyc_GHVL_1186_MONOMER or MetaCyc_GHVL_1187_MONOMER or MetaCyc_GHVL_1254_MONOMER or MetaCyc_GHVL_2262_MONOMER | -
MNXR24228_i | GlcNAc-1,6-anhMurNAc-L-Ala-γ-D-Glu-DAP-D-Ala + H2O <-> N-acetyl-β-D-glucosamine(anhydrous)-N-acetylmuramate + L-alanyl-gamma-D-glutamyl-meso-diaminopimelate-D-alanine | intracellular | 3.5.1.28 | MetaCyc_GHVL_597_MONOMER or MetaCyc_GHVL_1426_MONOMER | -
MNXR63890_i | N-acetyl-beta-D-glucosamine + 1,6-anhydro-N-acetyl-beta-muramate <-> N-acetyl-β-D-glucosamine(anhydrous)-N-acetylmuramate + H2O | intracellular | 3.2.1.52 | MetaCyc_GHVL_109_MONOMER | -
MNXR63871_i | ADP + single-stranded DNA + phosphate <-> a supercoiled duplex DNA + ATP | intracellular | - | MetaCyc_GHVL_665_MONOMER or MetaCyc_GHVL_992_MONOMER or MetaCyc_GHVL_1394_MONOMER or MetaCyc_GHVL_1996_MONOMER | -
MNXR19002_i: D-glycero-beta-D-manno-heptose-7-phosphate aldose-ketose-isomerase | sedoheptulose 7-phosphate(2-) <-> D-glycero-D-manno-heptose 7-phosphate | intracellular | 5.3.1.28 | MetaCyc_GHVL_197_MONOMER or MetaCyc_GHVL_691_MONOMER | -
MNXR58824_i | H(+) + D-glycero-beta-D-manno-heptose 1,7-bisphosphate + ADP <-> D-glycero-D-manno-heptose 7-phosphate + ATP | intracellular | 2.7.1.167 | MetaCyc_GHVL_1104_MONOMER | -
MNXR9196_i | a 16S rRNA pseudouridine516 <-> a 16S rRNA uridine516 | intracellular | 5.4.99.19 | MetaCyc_GHVL_25_MONOMER | -
MNXR49556_i | an epoxyqueuosine34 in tRNA <-> queuosine at position 34 of a tRNA | intracellular | - | - | -
MNXR726_i: ATP:1,6-anhydro-N-acetylmuramate 6-phosphotransferase | H2O + 1,6-anhydro-N-acetyl-beta-muramate + ATP <-> H(+) + N-acetyl-beta-muramate 6-phosphate + ADP | intracellular | 2.7.1.170 | MetaCyc_GHVL_1857_MONOMER | -
MNXR20037_i | a cis-Δ3-decenoyl-[acp] <-> a trans-Δ2-decenoyl-[acp] | intracellular | 5.3.3.14 | - | -
MNXR20342_i | H2O + a trans-Δ2-decenoyl-[acp] <-> an (R)-3-hydroxydecanoyl-[acp] | intracellular | 4.2.1.59 | MetaCyc_GHVL_849_MONOMER | -
MNXR20792_i | (S)-4,5-dihydroxypentane-2,3-dione <-> (2S,4S)-2-methyl-2,4-dihydroxydihydrofuran-3-one | intracellular | - | - | -
MNXR20794_i | H2O + (2S,4S)-2-methyl-2,4-dihydroxydihydrofuran-3-one <-> (2S,4S)-2-methyl-2,3,3,4-tetrahydroxytetrahydrofuran | intracellular | - | - | -
MNXR62226_i | glycolaldehyde + 2-amino-6-(hydroxymethyl)-7,8-dihydropteridin-4-ol <-> 7,8-dihydromonapterin | intracellular | 4.1.2.25 | MetaCyc_GHVL_2319_MONOMER | -
MNXR21182_i | 4 H2O + 2 a peptidoglycan dimer (mycobacteria) <-> H(+) + a peptidoglycan with D,D cross-links (mycobacteria) + 4 D-alanine zwitterion + ω, mono-trans,octa-cis-decaprenyl diphosphate | intracellular | - | MetaCyc_GHVL_565_MONOMER | -
MNXR21372_i | H(+) + ω, mono-trans,octa-cis-decaprenyl diphosphate + a peptidoglycan dimer (mycobacteria) <-> 2 N-acetylglucosamine--N-acetylmuramyl-(pentapeptide) pyrophosphoryl-decaprenol | intracellular | 2.4.1.- | MetaCyc_GHVL_565_MONOMER | -
MNXR62270_i | H(+) + N-acetylglucosamine--N-acetylmuramyl-(pentapeptide) pyrophosphoryl-decaprenol + UDP <-> N-acetylmuramoyl-pentapeptide-diphospho-decaprenol + UDP-N-acetyl-alpha-D-glucosamine(2-) | intracellular | 2.4.1.227 | MetaCyc_GHVL_216_MONOMER | -
MNXR62269_i | UDP-N-acetylmuramoyl-L-alanyl-D-glutamyl-6-carboxy-L-lysyl-D-alanyl-D-alanine + trans,octacis-decaprenyl phosphate <-> N-acetylmuramoyl-pentapeptide-diphospho-decaprenol + UMP(2-) | intracellular | 2.7.8.- | MetaCyc_GHVL_213_MONOMER | -
RXN-14025 | UMP(2-) + H2O <-> uridine + phosphate | intracellular | - | MetaCyc_GHVL_1379_MONOMER | -
MNXR37391_i | ditrans,octacis-undecaprenyl phosphate + UDP-N-acetylmuramoyl-L-alanyl-γ-D-glutamyl-L-lysyl-D-alanine <-> N-acetylmuramoyl-L-alanyl-γ-D-glutamyl-L-lysyl- D-alanyl-diphosphoundecaprenol + UMP(2-) | intracellular | 2.7.8.13 | MetaCyc_GHVL_213_MONOMER | -
MNXR36198_i | UDP-N-acetylmuramoyl-L-alanyl-gamma-D-glutamyl-L-lysyl-D-alanyl-D-alanine(3-) + ditrans,octacis-undecaprenyl phosphate <-> undecaprenyldiphosphonato-N-acetylmuramoyl-L-alanyl-D-gamma-glutamyl-L-lysyl-D-alanyl-D-alanine + UMP(2-) | intracellular | 2.7.8.13 | MetaCyc_GHVL_213_MONOMER | -
MNXR21181_i | 4 H2O + 2 a peptidoglycan dimer (mycobacteria) <-> H(+) + a peptidoglycan with L,D cross-links (mycobacteria) + 4 D-alanine zwitterion + ω, mono-trans,octa-cis-decaprenyl diphosphate | intracellular | - | - | -
MNXR60968_i: UDP-N-acetylmuramoyl-L-alanyl-D-glutamyl-6-carboxy-L-lysyl-D-alanyl-D-alanine carboxypeptidase | D-alanine zwitterion + UDP-N-acetylmuramoyl-L-alanyl-D-glutamyl-meso-2,6-diaminoheptanedioate-D-alanine(4-) <-> UDP-N-acetylmuramoyl-L-alanyl-D-glutamyl-6-carboxy-L-lysyl-D-alanyl-D-alanine + H2O | intracellular | 3.4.17.8 | MetaCyc_GHVL_881_MONOMER | -
MNXR62348_i | a peptidoglycan dimer (meso-diaminopimelate containing) + 2 H2O <-> a peptidoglycan with D,D cross-links (meso-diaminopimelate containing) + 2 D-alanine zwitterion + Undecaprenyl diphosphate | intracellular | 3.4.16.4 | MetaCyc_GHVL_881_MONOMER | -
MNXR62358_i | H(+) + a peptidoglycan with D,D cross-link (E. faecium) + 4 D-alanine zwitterion + Undecaprenyl diphosphate <-> 2 a peptidoglycan dimer (E. faeciums) + 3 H2O | intracellular | 3.4.16.4 | MetaCyc_GHVL_881_MONOMER | -
MNXR62278_i | H(+) + a peptidoglycan with D,D cross-link (S. aureus) + 4 D-alanine zwitterion + Undecaprenyl diphosphate <-> 2 a peptidoglycan dimer (S. aureus) + 3 H2O | intracellular | 3.4.16.4 | MetaCyc_GHVL_881_MONOMER | -
MNXR35070_i | D-alanine zwitterion + UDP-N-acetylmuramoyl-L-alanyl-γ-D-glutamyl-L-lysyl-D-alanine <-> UDP-N-acetylmuramoyl-L-alanyl-gamma-D-glutamyl-L-lysyl-D-alanyl-D-alanine(3-) + H2O | intracellular | 3.4.17.14 | MetaCyc_GHVL_881_MONOMER | -
MNXR26369_i | H(+) + UDP-N-acetylmuramoyl-L-alanyl-gamma-D-glutamyl-L-lysyl-D-alanyl-D-alanine(3-) + ADP + phosphate <-> ATP + D-alanyl-D-alanine + UDP-N-acetylmuramoyl-L-alanyl-D-gamma-glutamyl-L-lysine(3-) | intracellular | 6.3.2.10 | MetaCyc_GHVL_212_MONOMER | -
MNXR19851_i | D-alanine zwitterion + a N-acetylglucosamine--N-acetylmuramyl-(tetrapeptide) pyrophosphoryl-undecaprenol <-> a lipid II + H2O | intracellular | 3.4.16.4 | MetaCyc_GHVL_881_MONOMER | -
MNXR63920_i | H(+) + a peptidoglycan dimer (meso-diaminopimelate containing) + Undecaprenyl diphosphate <-> 2 N-acetylmuramoyl-L-alanyl-D-glutamyl-meso-2,6-diaminopimelyl-D-alanyl-D-alanine-diphosphoundecaprenyl-N-acetylglucosamine | intracellular | 2.4.1.129 | MetaCyc_GHVL_1246_MONOMER | -
MNXR61525_i | undecaprenyldiphosphonato-N-acetyl-(N-acetylglucosaminyl)muramoyl-L-alanyl-gamma-D-glutamyl-L-lysyl-D-alanyl-D-alanine + peptidoglycan <-> peptidoglycan + Undecaprenyl diphosphate | intracellular | 2.4.1.129 | MetaCyc_GHVL_210_MONOMER | -
MNXR61699_i | H2O + peptidoglycan <-> N-acetyl-D-glucosamine + a peptidoglycan with cleaved N-acetyl-glucosamine | intracellular | 3.2.1.17 | MetaCyc_GHVL_481_MONOMER | -
MNXR62645_i | H2O + beta-D-GlcpNAc-(1->4)-beta-D-GlcpNAc-(1->4)-beta-D-GlcpNAc <-> N-acetyl-D-glucosamine + N,N'-diacetylchitobiose | intracellular | 3.2.1.52 | MetaCyc_GHVL_109_MONOMER | -
MNXR62919_i | H2O + phosphatidylglycerophosphate (1-octadecenoyl(9Z), 2-palmitoyl) <-> phosphate + 1-18:1-2-16:0-phosphatidylglycerol | intracellular | 3.1.3.27 | MetaCyc_GHVL_613_MONOMER or MetaCyc_GHVL_671_MONOMER | -
RXN-14026 | CMP + H2O <-> cytidine + phosphate | intracellular | - | MetaCyc_GHVL_1379_MONOMER | -
MNXR61712_i | an N-acetyl-β-D-hexosaminide + H2O <-> an N-acetyl-β-D-hexosamine + A | intracellular | 3.2.1.52 | MetaCyc_GHVL_109_MONOMER | -
MNXR24217_i | a peptidoglycan polymer <-> a peptidoglycan polymer with GlcNAc end + a peptidoglycan polymer with 1,6-anhydromuropeptide end | intracellular | 3.2.1.- | MetaCyc_GHVL_1375_MONOMER | -
MNXR19728_i | H2O + pullulans <-> panose | intracellular | 3.2.1.1, 3.2.1.133, 3.2.1.135, 3.2.1.54 | MetaCyc_GHVL_914_MONOMER | -
MNXR56026_i | H(+) + UDP-N-acetylmuramoyl-L-alanyl-D-gamma-glutamyl-meso-2,6-diaminoheptanedioate(4-) + ADP + phosphate <-> ATP + UDP-N-acetyl-alpha-D-muramate + L-Ala-D-Glu-meso-A2pm | intracellular | 6.3.2.- | MetaCyc_GHVL_1373_MONOMER | -
MNXR62415_i | H2O + an N-acetyl-D-galactosalaminyl-[glycoprotein] <-> Polysaccharide + N-acetyl-beta-D-galactosamine | intracellular | 3.2.1.52 | MetaCyc_GHVL_109_MONOMER | -
MNXR24206_i | an insertion sequence element IS30 <-> an insertion sequence IS30 with integrated transposon | intracellular | 2.7.7.- | MetaCyc_GHVL_652_MONOMER | -
MNXR49336_i | peptidylproline (ω = 180) <-> peptidylproline (ω = 0) | intracellular | 5.2.1.8 | MetaCyc_GHVL_18_MONOMER or MetaCyc_GHVL_1451_MONOMER or MetaCyc_GHVL_1482_MONOMER or MetaCyc_GHVL_2009_MONOMER or MetaCyc_GHVL_2106_MONOMER | -
MNXR61623_i | acetoacetate + butanoyl-CoA <-> butyrate + acetoacetyl-CoA | intracellular | 2.8.3.9 | - | -
MNXR24505_i | H2O + a trans-docos-2-enoyl-[acp] <-> a (R)-3-hydroxybehenoyl-[acp] | intracellular | 4.2.1.- | - | -
MNXR20822_i | a (R)-3-hydroxycerotoyl-[acp] <-> a trans-hexacos-2-enoyl-[acp] + H2O | intracellular | 2.3.1.- | - | -
MNXR19906_i | cleaved repressor LexA <-> repressor LexA | intracellular | 3.4.21.88 | MetaCyc_GHVL_1542_MONOMER | -
MNXR56429_i | H(+) + serine zwitterion + phosphate <-> H(+) + O-phosphonatooxyserine(2-) + H2O | intracellular | 3.1.3.3 | MetaCyc_GHVL_2301_MONOMER | -
MNXR62606_i | H2O + Asn-tRNA(Asn) <-> 2 H(+) + L-asparagine zwitterion + tRNA(Asn) | intracellular | 3.1.1.29 | MetaCyc_GHVL_2298_MONOMER | -
MNXR61873_i | H2O + N-substituted aminoacyl-tRNA <-> an N-substituted amino acid + polynucleotide | intracellular | 3.1.1.29 | MetaCyc_GHVL_2298_MONOMER | -
MNXR63853_i | polynucleotide <-> tRNA containing 5,6-dihydrouridine | intracellular | - | MetaCyc_GHVL_1445_MONOMER or MetaCyc_GHVL_1606_MONOMER or MetaCyc_GHVL_2118_MONOMER | -
MNXR24324_i | AMP + RNase II substrate with no poly-A tail <-> RNase II poly-A substrate mRNA | intracellular | 3.1.13.1 | MetaCyc_GHVL_266_MONOMER or MetaCyc_GHVL_371_MONOMER or MetaCyc_GHVL_1331_MONOMER | -
MNXR59599_i: S-(2-Hydroxyacyl)glutathione hydrolase | H2O + S-(2-hydroxyacyl)glutathione <-> glutathione + 2-hydroxy carboxylate | intracellular | 3.1.2.6 | MetaCyc_GHVL_399_MONOMER | -
MNXR23659_i | hypoglycin A + glutathione <-> hypoglycin B + L-cysteinylglycine | intracellular | 2.3.2.2 | MetaCyc_GHVL_406_MONOMER | -
MNXR9190_i | a tRNA pseudouridine55 <-> a tRNA uridine55 | intracellular | 5.4.99.25 | MetaCyc_GHVL_854_MONOMER | -
MNXR9191_i | a tRNA pseudouridine65 <-> a tRNA uridine65 | intracellular | 5.4.99.26 | MetaCyc_GHVL_854_MONOMER | -
MNXR9192_i | a tRNA pseudouridine13 <-> a tRNA uridine13 | intracellular | 5.4.99.27 | MetaCyc_GHVL_854_MONOMER | -
MNXR9193_i | a tRNA pseudouridine32 <-> a tRNA uridine32 | intracellular | 5.4.99.28 | MetaCyc_GHVL_854_MONOMER | -
MNXR19655_i | DNA combined with exogenous DNA to form a recombinational junction <-> resolution of recombinational junction formation of two intact strands | intracellular | 3.1.22.4 | MetaCyc_GHVL_1318_MONOMER | -
MNXR63865_i | a C terminal 32 aminoacid peptide + a large subunit of hydrogenase 3 <-> a precursor of large subunit of hydrogenase 3 + H2O | intracellular | 3.4.23.51 | MetaCyc_GHVL_1119_MONOMER | -
MNXR20567_i | H(+) + N-acetyl-D-glucosamine 6-phosphate + ADP <-> N-acetyl-beta-D-glucosamine + ATP | intracellular | 2.7.1.59 | MetaCyc_GHVL_614_MONOMER | -
MNXR63873_i | single-stranded DNA <-> a short RNA Segment | intracellular | 2.7.7.- | MetaCyc_GHVL_2285_MONOMER | -
MNXR63859_i | double-stranded DNA <-> a 5'-phosphooligonucleotide | intracellular | 3.1.11.5 | MetaCyc_GHVL_844_MONOMER or MetaCyc_GHVL_845_MONOMER or MetaCyc_GHVL_1299_MONOMER | -
MNXR965_i: Adenosine 3',5'-bisphosphate 3'-phosphohydrolase | H2O + adenosine 3',5'-bisphosphate <-> AMP + phosphate | intracellular | 3.1.3.7 | MetaCyc_GHVL_2052_MONOMER | -
MNXR20028_i | a 3'-terminal unsaturated sugar + a 5'-phosphopolynucleotide <-> a DNA containing abasic site | intracellular | 4.2.99.18 | MetaCyc_GHVL_1087_MONOMER | -
MNXR61737_i | a DNA containing pyrimidine dimer + H2O <-> a DNA containing abasic site | intracellular | 3.2.2.17 | MetaCyc_GHVL_1878_MONOMER | -
MNXR62124_i | (S)-4,5-dihydroxypentane-2,3-dione <-> (2R,4S)-2-methyl-2,4-dihydroxydihydrofuran-3-one | intracellular | - | - | -
MNXR62125_i | H2O + (2R,4S)-2-methyl-2,4-dihydroxydihydrofuran-3-one <-> (2R,4S)-2-methyltetrahydrofuran-2,3,3,4-tetrol | intracellular | - | - | -
MNXR63919_i | 3-trans,5-cis-tetradecadienoyl-CoA <-> 2-trans,5-cis-tetradecadienoyl-CoA | intracellular | - | - | -
MNXR24269_i | H2O + 2-trans,5-cis-tetradecadienoyl-CoA <-> 3-hydroxy-5-cis-tetradecenoyl-CoA | intracellular | - | - | -
MNXR24544_i | a (R)-3-hydroxylignoceroyl-[acp] <-> a trans-tetracos-2-enoyl-[acp] + H2O | intracellular | 2.3.1.- | - | -
MNXR48354_i | a tRNA pseudouridine38-40 <-> a tRNA uridine38-40 | intracellular | 5.4.99.12 | MetaCyc_GHVL_840_MONOMER or MetaCyc_GHVL_854_MONOMER or MetaCyc_GHVL_951_MONOMER or MetaCyc_GHVL_1813_MONOMER or MetaCyc_GHVL_1916_MONOMER | -
MNXR24494_i | a (R)-3-hydroxyarachidoyl-[acp] <-> a trans-eicos-2-enoyl-[acp] + H2O | intracellular | 2.3.1.- | - | -
MNXR2316_i | (6R)-5,10-methenyltetrahydrofolate + ADP + phosphate <-> (6S)-5-formyltetrahydrofolate(2-) + ATP | intracellular | 6.3.3.2 | MetaCyc_GHVL_2238_MONOMER | -
MNXR9194_i | a 23S rRNA pseudouridine746 <-> a 23S rRNA uridine746 | intracellular | 5.4.99.29 | MetaCyc_GHVL_2236_MONOMER | -
MNXR9199_i | a pseudouridine2605 in 23S rRNA <-> a 23S rRNA uridine2605 | intracellular | 5.4.99.22 | MetaCyc_GHVL_2236_MONOMER | -
MNXR21744_i | a 23S rRNA pseudouridine1911/1915/1917 <-> a 23S rRNA uridine1911/1915/1917 | intracellular | 5.4.99.23 | MetaCyc_GHVL_2236_MONOMER | -
MNXR63918_i | H2O + 3-trans,5-cis-tetradecadienoyl-CoA <-> H(+) + CoA + 3-trans,5-cis-tetradecadienoate | intracellular | 3.1.2.- | MetaCyc_GHVL_1040_MONOMER | -
MNXR9197_i | a 23S rRNA pseudouridine2457 <-> a 23S rRNA uridine2457 | intracellular | 5.4.99.20 | MetaCyc_GHVL_2236_MONOMER | -
MNXR10704_i: Acyl-CoA hydrolase | H2O + acyl-CoA <-> H(+) + CoA + fatty acid anion | intracellular | 3.1.2.18, 3.1.2.19, 3.1.2.20 | MetaCyc_GHVL_1040_MONOMER | -
MNXR6741_i: Acyl phosphate phosphohydrolase | H(+) + fatty acid anion + phosphate <-> acyl monophosphate + H2O | intracellular | 3.6.1.7 | MetaCyc_GHVL_385_MONOMER or MetaCyc_GHVL_386_MONOMER | -
MNXR23889_i | a petrosel-2-enoyl-[acp] + H2O <-> a (R)-3-hydroxypetroselinoyl-[acp] | intracellular | 4.2.1.- | - | -
MNXR21745_i | a 23S rRNA pseudouridine955/2504/2580 <-> a 23S rRNA uridine955/2504/2580 | intracellular | 5.4.99.24 | MetaCyc_GHVL_1361_MONOMER or MetaCyc_GHVL_2236_MONOMER | -
MNXR20666_i | H2O + a protein-L-tyrosine phosphate <-> a [protein]-L-tyrosine + phosphate | intracellular | 3.1.3.48 | MetaCyc_GHVL_950_MONOMER or MetaCyc_GHVL_1479_MONOMER | -
MNXR9198_i | a 23S rRNA pseudouridine2604 <-> a uridine2604 in 23S rRNA | intracellular | 5.4.99.21 | MetaCyc_GHVL_2236_MONOMER | -
MNXR300_i: D-arabinose-5-phosphate aldose-ketose-isomerase | D-arabinose 5-phosphate <-> D-ribulose 5-phosphate(2-) | intracellular | 5.3.1.13 | MetaCyc_GHVL_785_MONOMER | -
MNXR24194_i | a DNA segment <-> a DNA segment in reverse orientation | intracellular | 5.99.1.- | MetaCyc_GHVL_1904_MONOMER | -
MNXR24139_i | an AP(apurinic or apyrimidinic) site created by glycosylic bond cleavage <-> a damaged DNA (purine or pyrimidine) | intracellular | 3.2.2.23 | MetaCyc_GHVL_2210_MONOMER or MetaCyc_GHVL_2211_MONOMER | -
MNXR21669_i | H2O + 5-chloro-4-hydroxy-2-oxopentanoate <-> 5-chloro-5-deoxy-D-ribonate | intracellular | 4.2.1.- | MetaCyc_GHVL_1694_MONOMER | -
MNXR20008_i | H2O + a trans hexadecenoyl-[acp] <-> an (R)-3-hydroxypalmitoyl-[acp] | intracellular | 4.2.1.59 | - | -
MNXR23875_i | H2O + a trans dodec-2-enoyl-[acp] <-> a (R)-3-hydroxydodecanoyl-[acp] | intracellular | 4.2.1.59 | - | -
MNXR20007_i | H2O + a trans oct-2-enoyl-[acp] <-> a (R)-3-hydroxyoctanoyl-[acp] | intracellular | 4.2.1.59 | - | -
MNXR20006_i | H2O + a crotonyl-[acp] <-> a (R)-3-hydroxybutanoyl-[acp] | intracellular | 4.2.1.59 | - | -
MNXR62109_i | H(+) + 5-dehydro-2-deoxy-D-gluconate <-> H(+) + 3D-3,5/4-trihydroxycyclohexane-1,2-dione + H2O | intracellular | 3.7.1.- | - | -
MNXR56795_i | H(+) + 3D-3,5/4-trihydroxycyclohexane-1,2-dione + H2O <-> 2D-2,3,5/4,6-pentahydroxycyclohexanone | intracellular | 4.2.1.44 | MetaCyc_GHVL_1286_MONOMER | -
MNXR23865_i | H2O + a trans hex-2-enoyl-[acp] <-> an (R)-3-hydroxyhexanoyl-[acp] | intracellular | 4.2.1.59 | - | -
BIOMASS_REACTION | glycine + L-tyrosine zwitterion + L-aspartate(1-) + L-lysinium(1+) + L-threonine zwitterion + L-isoleucine zwitterion + L-leucine zwitterion + L-valine zwitterion + L-argininium(1+) + L-asparagine zwitterion + glutamate(1-) + L-glutamine zwitterion + L-proline + L-histidine zwitterion + L-alanine zwitterion + L-serine + L-cysteine zwitterion + L-methionine zwitterion + L-phenylalanine + L-tryptophan zwitterion + AMP + GMP(3-) + CMP + UMP(2-) + dAMP + dGMP(2-) + dCMP(2-) + dTMP + glycogen + ATP -> ADP + phosphate + biomass | biomass | - | - | -
MNXR20341_i | H2O + long chain polyphosphate <-> long chain polyphosphate + phosphate | intracellular | 3.6.1.11 | MetaCyc_GHVL_1566_MONOMER | -
MNXR19827_i | polypeptide <-> 2 polypeptide | intracellular | 3.4.11.-, 3.4.11.2, 3.4.21.- | MetaCyc_GHVL_760_MONOMER | -